Pathway: Mycolic acid biosynthesis - Lysobacter antibioticus 76
KEGG pathway lab00074
Organism: Lysobacter antibioticus 76 (Prokaryotes > Bacteria > other Gammaproteobacteria > Lysobacter)
Projected from a reference pathway through KEGG orthologs, so not all of it need apply to this organism.
Class: Metabolism > Lipid metabolism

Reactions:
Malonyl-CoA + Acyl-carrier protein => Malonyl-[acyl-carrier protein]. Malonyl-CoA + Acyl-carrier protein <=> CoA + Malonyl-[acyl-carrier protein] (R01626, EC 2.3.1.39). Catalysed by [acyl-carrier-protein] S-malonyltransferase: fabD (LA76x_3501).
Apo-[acyl-carrier protein] => Acyl-carrier protein. CoA + Apo-[acyl-carrier protein] <=> Adenosine 3',5'-bisphosphate + Acyl-carrier protein (R01625, EC 2.7.8.7). Catalysed by enterobactin synthetase component D / holo-[acyl-carrier protein] synthase: LA76x_5122.

Other genes on the map:
LA76x_0251: phosphopantetheine attachment site family protein [K02078]
LA76x_3259: phosphopantetheine attachment site family protein [K02078]
acpP (LA76x_3499): acyl carrier protein [K02078]
